# Cardiolipin Biosynthesis CL(11:0/20:0/23:0/24:0) (SMP0611474)

Organism: Rattus norvegicus
Category: Metabolite Pathway / Metabolic
Propagated by homology from SMP0185506

## Description
Cardiolipin (CL) is an important component of the inner mitochondrial membrane where it constitutes about 20% of the total lipid composition. It is essential for the optimal function of numerous enzymes that are involved in mitochondrial energy metabolism (Wikipedia). Cardiolipin biosynthesis occurs mainly in the mitochondria, but there also exists an alternative synthesis route for CDP-diacylglycerol that takes place in the endoplasmic reticulum. This second route may supplement this pathway. All membrane-localized enzymes are coloured dark green in the image. First, dihydroxyacetone phosphate (or glycerone phosphate) from glycolysis is used by the cytosolic enzyme glycerol-3-phosphate dehydrogenase [NAD(+)] to synthesize sn-glycerol 3-phosphate. Second, the mitochondrial outer membrane enzyme glycerol-3-phosphate acyltransferase esterifies an acyl-group to the sn-1 position of sn-glycerol 3-phosphate to form 1-acyl-sn-glycerol 3-phosphate (lysophosphatidic acid or LPA). Third, the enzyme 1-acyl-sn-glycerol-3-phosphate acyltransferase converts LPA into phosphatidic acid (PA or 1,2-diacyl-sn-glycerol 3-phosphate) by esterifying an acyl-group to the sn-2 position of the glycerol backbone. PA is then transferred to the inner mitochondrial membrane to continue cardiolipin synthesis. Fourth, magnesium-dependent phosphatidate cytidylyltransferase catalyzes the conversion of PA into CDP-diacylglycerol. Fifth, CDP-diacylglycerol--glycerol-3-phosphate 3-phosphatidyltransferase synthesizes phosphatidylglycerophosphate (PGP). Sixth, phosphatidylglycerophosphatase and protein-tyrosine phosphatase dephosphorylates PGP to form phosphatidylglycerol (PG). Last, cardiolipin synthase catalyzes the synthesis of cardiolipin by transferring a phosphatidyl group from a second CDP-diacylglycerol to PG. It requires a divalent metal cation cofactor.

## References
PMID 15057822, PMID 22673903, PMID 15489334, PMID 15632090